iMK_draft04 (jdtibochab/sensitivityAnalysis): Amino acid metabolism: Valine, Leucine and Isoleucine degradation
Organism: an organism or community that the file does not name
15 reactions and 46 genes.
The model file names no subsystems; reactions are grouped by the subsystem or pathway that their identifiers have in BiGG, VMH, KEGG or MetaCyc, so a group may be only a fragment of its pathway.

reaction | equation | compartment | EC | gene rule | PMID
Methylglutaconyl-coa hydratase | 3-Methylglutaconyl-CoA + H2O ⇌ Hydroxymethylglutaryl CoA C27H39N7O20P3S | mitochondria | 4.2.1.18 | CylT004941-RA or CylT007175-RA or CylT011443-RA or CylT013042-RA or CylT019833-RA or CylT030153-RA | -
Hydroxymethylglutaryl-CoA lyase | Hydroxymethylglutaryl CoA C27H39N7O20P3S → Acetoacetate + Acetyl-CoA | mitochondria | 4.1.3.4 | CylT004574-RA or CylT007563-RA or CylT011097-RA | -
Isovaleryl-coa dehydrogenase | FAD + Isovaleryl-CoA → 3-Methylbut-2-enoyl-CoA + FADH2 | mitochondria | 1.3.8.4, 1.3.8.7, 1.3.99.10 | CylT024428-RA | -
Enoyl-coa hydratase, 3-Hydroxy-2-methylbutyryl-CoA forming | (S)-3-Hydroxy-2-methylbutyryl-CoA ⇌ H2O + Trans-2-Methylbut-2-enoyl-CoA | mitochondria | 4.2.1.17 | CylT004941-RA or CylT007175-RA or CylT011443-RA or CylT013042-RA or CylT019833-RA or CylT030153-RA | -
Enoyl-coa hydratase, 3-Hydroxyisobutyryl-CoA forming | (S)-3-Hydroxyisobutyryl-CoA ⇌ 2-Methylprop-2-enoyl-CoA + H2O | mitochondria | 4.2.1.17 | CylT004941-RA or CylT007175-RA or CylT011443-RA or CylT013042-RA or CylT019833-RA or CylT030153-RA | -
3-hydroxyisobutyryl-CoA hydrolase, mitochondrial | (S)-3-Hydroxyisobutyryl-CoA + H2O → 3-Hydroxy-2-methylpropanoate + CoA + H+ | mitochondria | 3.1.2.4 | CylT017341-RA | -
3-hydroxyisobutyrate dehydrogenase, mitochondrial | 2-Methyl-3-oxopropanoate + H+ + NADH ⇌ 3-Hydroxy-2-methylpropanoate + NAD+ | mitochondria | 1.1.1.31 | CylT007607-RA or CylT007777-RA or CylT010871-RA or CylT013040-RA | -
3-hydroxyisobutyrate dehydrogenase, mitochondrial | 3-Hydroxy-2-methylpropanoate + NAD+ ⇌ 2-Methyl-3-oxopropanoate + H+ + NADH | mitochondria | 1.1.1.31 | CylT005393-RA | -
Methylmalonate-semialdehyde dehydrogenase | 2-Methyl-3-oxopropanoate + CoA + NAD+ → CO2 + NADH + Propanoyl-CoA | mitochondria | 1.2.1.27 | CylT005395-RA or CylT007646-RA or CylT010906-RA or CylT013380-RA | -
Propionyl-CoA carboxylase, mitochondrial | ATP C10H12N5O13P3 + Bicarbonate + Propanoyl-CoA → (S)-Methylmalonyl-CoA + ADP C10H12N5O10P2 + H+ + Phosphate | mitochondria | 6.4.1.3 | CylT004463-RA or CylT007546-RA or CylT011214-RA or (CylT013801-RA and CylT008775-RA) or CylT011213-RA | -
(2S,3S)-3-hydroxy-2-methylbutanoyl-CoA:NAD+ oxidoreductase | (S)-3-Hydroxy-2-methylbutyryl-CoA + NAD+ ⇌ 2-Methyl-3-acetoacetyl-CoA + H+ + NADH | mitochondria | 1.1.1.178, 1.1.1.35 | CylT007607-RA or CylT007777-RA or CylT010871-RA or CylT013040-RA | -
Acetyl-CoA C-acyltransferase | 2-Methyl-3-acetoacetyl-CoA + CoA → Acetyl-CoA + Propanoyl-CoA | mitochondria | 2.3.1.16, 2.3.1.9 | CylT004197-RA or CylT004305-RA or CylT007182-RA or CylT007773-RA or CylT011350-RA or CylT011599-RA or CylT013375-RA or CylT016811-RA | -
Methylmalonyl-CoA mutase | (R)-Methylmalonyl-CoA ⇌ Succinyl-CoA | mitochondria | 5.4.99.2 | CylT004153-RA or CylT004595-RA or CylT006578-RA or CylT007548-RA or CylT011212-RA or CylT013507-RA | -
2-methylacyl-coa dehydrogenase, trans-2-Methylbut-2-enoyl-CoA forming | FAD + 2-Methylbutanoyl-CoA → FADH2 + Trans-2-Methylbut-2-enoyl-CoA | mitochondria | 1.3.99.3 | CylT004946-RA or CylT005381-RA or CylT007523-RA or CylT007659-RA or CylT013138-RA or CylT013192-RA | -
2-methylacyl-coa dehydrogenase, 2-Methylprop-2-enoyl-CoA forming | FAD + Isobutyryl-CoA → 2-Methylprop-2-enoyl-CoA + FADH2 | mitochondria | 1.3.8, 1.3.99.3 | CylT004946-RA or CylT005381-RA or CylT007523-RA or CylT007659-RA or CylT013138-RA or CylT013192-RA | -

Genes: CylT004574-RA, CylT007563-RA, CylT011097-RA, CylT005395-RA, CylT007646-RA, CylT010906-RA, CylT013380-RA, CylT004197-RA, CylT004305-RA, CylT007182-RA, CylT007773-RA, CylT011350-RA, CylT011599-RA, CylT013375-RA, CylT016811-RA, CylT004941-RA, CylT007175-RA, CylT011443-RA, CylT013042-RA, CylT019833-RA, CylT030153-RA, CylT024428-RA, CylT017341-RA, CylT007607-RA, CylT007777-RA, CylT010871-RA, CylT013040-RA, CylT004463-RA, CylT007546-RA, CylT011214-RA, CylT013801-RA, CylT008775-RA, CylT011213-RA, CylT004153-RA, CylT004595-RA, CylT006578-RA, CylT007548-RA, CylT011212-RA, CylT013507-RA, CylT004946-RA, CylT005381-RA, CylT007523-RA, CylT007659-RA, CylT013138-RA, CylT013192-RA, CylT005393-RA